Cardiolipin Biosynthesis CL(15:0/a-15:0/21:0/21:0) (SMP0300441)

Organism: Mus musculus
Category: Metabolite Pathway / Metabolic

Description
Cardiolipin (CL) is an important component of the inner mitochondrial membrane where it constitutes about 20% of the total lipid composition. It is essential for the optimal function of numerous enzymes that are involved in mitochondrial energy metabolism (Wikipedia). Cardiolipin biosynthesis occurs mainly in the mitochondria, but there also exists an alternative synthesis route for CDP-diacylglycerol that takes place in the endoplasmic reticulum. This second route may supplement this pathway. All membrane-localized enzymes are coloured dark green in the image. First, dihydroxyacetone phosphate (or glycerone phosphate) from glycolysis is used by the cytosolic enzyme glycerol-3-phosphate dehydrogenase [NAD(+)] to synthesize sn-glycerol 3-phosphate. Second, the mitochondrial outer membrane enzyme glycerol-3-phosphate acyltransferase esterifies an acyl-group to the sn-1 position of sn-glycerol 3-phosphate to form 1-acyl-sn-glycerol 3-phosphate (lysophosphatidic acid or LPA). Third, the enzyme 1-acyl-sn-glycerol-3-phosphate acyltransferase converts LPA into phosphatidic acid (PA or 1,2-diacyl-sn-glycerol 3-phosphate) by esterifying an acyl-group to the sn-2 position of the glycerol backbone. PA is then transferred to the inner mitochondrial membrane to continue cardiolipin synthesis. Fourth, magnesium-dependent phosphatidate cytidylyltransferase catalyzes the conversion of PA into CDP-diacylglycerol. Fifth, CDP-diacylglycerol--glycerol-3-phosphate 3-phosphatidyltransferase synthesizes phosphatidylglycerophosphate (PGP). Sixth, phosphatidylglycerophosphatase and protein-tyrosine phosphatase dephosphorylates PGP to form phosphatidylglycerol (PG). Last, cardiolipin synthase catalyzes the synthesis of cardiolipin by transferring a phosphatidyl group from a second CDP-diacylglycerol to PG. It requires a divalent metal cation cofactor.

Reactions among these elements
1. Dihydroxyacetone phosphate + NADH => Glycerol 3-phosphate + NAD; catalysed by Glycerol-3-phosphate dehydrogenase [NAD(+)], cytoplasmic (Gpd1)
2. CDP-DG(15:0/15:0) + Glycerol 3-phosphate => PGP(15:0/15:0) + Cytidine monophosphate; catalysed by CDP-diacylglycerol--glycerol-3-phosphate 3-phosphatidyltransferase, mitochondrial

Proteins
Glycerol-3-phosphate dehydrogenase [NAD(+)], cytoplasmic (Gpd1, P13707); Glycerol-3-phosphate dehydrogenase [NAD(+)], cytoplasmic (Gpd1, Q5DTS5); 1-Acyl-sn-glycerol-3-phosphate acyltransferase epsilon (Agpat5, Q9D1E8); 1-acyl-sn-glycerol-3-phosphate acyltransferase epsilon (Agpat5, Q8CGN6); Phosphatidate cytidylyltransferase 2 (Cds2, Q99L43); Phosphatidate cytidylyltransferase 2 (Cds2, Q6NSU1); CDP-diacylglycerol--glycerol-3-phosphate 3-phosphatidyltransferase, mitochondrial (Pgs1, Q8BHF7); CDP-diacylglycerol--glycerol-3-phosphate 3-phosphatidyltransferase, mitochondrial (Pgs1, Q8R4R7); Phosphatidylglycerophosphatase and protein-tyrosine phosphatase 1 (Ptpmt1, Q66GT5); Phosphatidylglycerophosphatase and protein-tyrosine phosphatase 1 (Ptpmt1, Q9D622); Glycerol-3-phosphate acyltransferase; Cardiolipin synthase

Genes in the diagram
Gpam, Crls1

Metabolites
CDP-DG(15:0/15:0); Coenzyme A; Cytidine monophosphate; Cytidine triphosphate; Dihydroxyacetone phosphate; Glycerol 3-phosphate; Hydrogen Ion; LysoPA(15:0/0:0); NAD; NADH; Oleoyl-CoA; PA(15:0/15:0); PG(16:0/16:0); PGP(15:0/15:0); Phosphate; Pyrophosphate; Tetradecanoyl-CoA ; Water

References
PMID 3027100, PMID 3755721, PMID 3015943, PMID 1721057, PMID 16682971, PMID 16141072